1768.0 (lanl/friendlyNets): Pyrimidine metabolism
Organism: Mycobacterium kansasii
39 reactions and 28 genes.
The model file names no subsystems; reactions are grouped by the subsystem or pathway that their identifiers have in BiGG, VMH, KEGG or MetaCyc, so a group may be only a fragment of its pathway.

reaction | equation | compartment | EC | gene rule | PMID
ATP:CMP phosphotransferase | ATP + CMP + H+ <=> ADP + CDP | cytosol | 2.7.4.14, 2.7.4.25 | WP_042313096.1 | -
2'-Deoxycytidine diphosphate:oxidized-thioredoxin 2'-oxidoreductase | CDP + trdrd => H2O + dCDP + trdox | cytosol | 1.17.4.1 | WP_023372106.1 and WP_023372102.1 and WP_080674128.1 | -
ATP:dCDP phosphotransferase | dCDP + ATP <=> dCTP + ADP | cytosol | 2.7.4.6 | WP_023365861.1 | -
dCTP aminohydrolase (dUMP-forming) | 2 H2O + dCTP => dUMP + PPi + NH3 + H+ | cytosol | 3.5.4.30 | WP_023369974.1 | -
ATP:dUMP phosphotransferase | ATP + H+ + dUMP <=> ADP + dUDP | cytosol | 2.7.4.4, 2.7.4.9 | WP_023371563.1 | -
ATP:dUDP phosphotransferase | dUDP + ATP <=> dUTP + ADP | cytosol | 2.7.4.6 | WP_023365861.1 | -
dUTP nucleotidohydrolase | H2O + dUTP => PPi + 2 H+ + dUMP | cytosol | 3.6.1.19, 3.6.1.23 | WP_023372625.1 | -
2'-Deoxyuridine 5'-monophosphate phosphohydrolase | H2O + dUMP => Phosphate + Deoxyuridine | cytosol | 3.1.3.5 | WP_023367072.1 or WP_023370435.1 | -
deoxyuridine:orthophosphate 2-deoxy-D-ribosyltransferase | Phosphate + Deoxyuridine <=> Uracil + deoxyribose-1-phosphate | cytosol | 2.4.2.1, 2.4.2.23, 2.4.2.3 | WP_023371391.1 or WP_023371371.1 | -
UMP:diphosphate phospho-alpha-D-ribosyltransferase | Uracil + PRPP => PPi + H+ + UMP | cytosol | 2.4.2.9 | WP_023373109.1 and WP_023371387.1 | -
Uridine 5'-monophosphate phosphohydrolase | H2O + UMP => Uridine + Phosphate | cytosol | 3.1.3.5 | WP_023367072.1 or WP_023370435.1 | -
Uridine:phosphate alpha-D-ribosyltransferase | Phosphate + Uridine <=> Uracil + Ribose 1-phosphate | cytosol | 2.4.2.2, 2.4.2.3 | WP_023369989.1 or WP_023371371.1 | -
Cytidine:orthophosphate alpha-D-ribosyltransferase | Phosphate + Cytidine <=> Cytosine + Ribose 1-phosphate | cytosol | 2.4.2.2 | WP_023371371.1 | -
ATP:UMP phosphotransferase | ATP + H+ + UMP <=> ADP + UDP | cytosol | 2.7.4.14, 2.7.4.22, 2.7.4.4 | WP_023372355.1 | -
thymidine:phosphate deoxy-alpha-D-ribosyltransferase | Thymidine + Phosphate <=> Thymine + deoxyribose-1-phosphate | cytosol | 2.4.2.2, 2.4.2.4 | WP_023371371.1 | -
5,10-Methylenetetrahydrofolate:dUMP C-methyltransferase | 5-10-Methylenetetrahydrofolate + dUMP => dTMP + Dihydrofolate | cytosol | 2.1.1.45 | WP_036392057.1 | -
Thymidylate 5'-phosphohydrolase | dTMP + H2O => Phosphate + Thymidine | cytosol | 3.1.3.35, 3.1.3.5 | WP_023367072.1 or WP_023370435.1 | -
ATP:dTMP phosphotransferase | ATP + H+ + dTMP <=> ADP + dTDP | cytosol | 2.7.4.12, 2.7.4.13, 2.7.4.9 | WP_023371563.1 | -
ATP:dTDP phosphotransferase | ATP + dTDP <=> ADP + TTP | cytosol | 2.7.4.6 | WP_023365861.1 | -
ATP:dCMP phosphotransferase | dCMP + ATP + H+ <=> ADP + dCDP | cytosol | 2.7.4.14, 2.7.4.25 | WP_042313096.1 | -
NADPH:oxidized-thioredoxin oxidoreductase | NADPH + H+ + trdox <=> NADP + trdrd | cytosol | 1.6.4.5, 1.8.1.9 | WP_023368988.1 | -
2'-Deoxyuridine 5'-diphosphate:oxidized-thioredoxin 2'-oxidoreductase | UDP + trdrd => H2O + dUDP + trdox | cytosol | 1.17.4.1 | WP_023372106.1 and WP_023372102.1 and WP_080674128.1 | -
ATP:CDP phosphotransferase | ATP + CDP <=> ADP + CTP | cytosol | 2.7.4.6 | WP_023365861.1 | -
CTP diphosphohydrolase (diphosphate-forming) | H2O + CTP => PPi + CMP + 2 H+ | cytosol | 3.6.1.-, 3.6.1.65, 3.6.1.8 | WP_023367082.1 | -
ATP:2'-deoxy-5-hydroxymethylcytidine-5'-diphosphate phosphotransferase | 2'-Deoxy-5-hydroxymethylcytidine-5'-diphosphate + ATP => 2'-Deoxy-5-hydroxymethylcytidine-5'-triphosphate + ADP | cytosol | 2.7.4.6 | WP_023365861.1 | -
2'-Deoxycytidine 5'-monophosphate phosphohydrolase | H2O + dCMP => Deoxycytidine + Phosphate | cytosol | 3.1.3.-, 3.1.3.5 | WP_023367072.1 or WP_023370435.1 | -
Deoxycytidine aminohydrolase | H2O + H+ + Deoxycytidine => Deoxyuridine + NH3 | cytosol | 3.5.4.14, 3.5.4.5 | WP_036391069.1 | -
Orotidine-5'-phosphate:diphosphate phospho-alpha-D-ribosyl-transferase | PRPP + Orotate => PPi + H+ + Orotidylic acid | cytosol | 2.4.2.10 | WP_036394736.1 | -
orotidine-5'-phosphate carboxy-lyase (UMP-forming) | Orotidylic acid + H+ => UMP + CO2 | cytosol | 4.1.1.23 | WP_023373121.1 | -
(S)-Dihydroorotate amidohydrolase | H2O + S-Dihydroorotate <=> N-Carbamoyl-L-aspartate + H+ | cytosol | 3.5.2.3 | WP_023373113.1 | -
Cytidine-5'-monophosphate phosphohydrolase | H2O + CMP => Cytidine + Phosphate | cytosol | 3.1.3.5, 3.1.3.91 | WP_023367072.1 or WP_023370435.1 | -
Cytidine aminohydrolase | H2O + H+ + Cytidine => NH3 + Uridine | cytosol | 3.5.4.5 | WP_036391069.1 | -
P1,P4-bis(5'-uridyl)-tetraphosphate uridylohydrolase | UppppU + H2O => UTP + H+ + UMP | cytosol | 3.6.1.17 | WP_023366377.1 | -
Uridine triphosphate pyrophosphohydrolase | H2O + UTP => PPi + 2 H+ + UMP | cytosol | 3.6.1.19, 3.6.1.8 | WP_023367082.1 | -
UTP:L-glutamine amido-ligase (ADP-forming) | H2O + ATP + L-Glutamine + UTP => ADP + Phosphate + L-Glutamate + CTP + 2 H+ | cytosol | 6.3.4.2 | WP_023373829.1 | -
UTP:ammonia ligase(ADP-forming) | ATP + NH3 + UTP => ADP + Phosphate + CTP + 2 H+ | cytosol | 6.3.4.2 | WP_023373829.1 | -
ATP:UDP phosphotransferase | ATP + UDP <=> ADP + UTP | cytosol | 2.7.4.6 | WP_023365861.1 | -
hydrogen-carbonate:L-glutamine amido-ligase (ADP-forming, carbamate-phosphorylating) | H2O + 2 ATP + L-Glutamine + H2CO3 => 2 ADP + Phosphate + L-Glutamate + 2 H+ + Carbamoylphosphate | cytosol | 6.3.5.5 | WP_023373119.1 and WP_023373117.1 | -
Carbamoyl-phosphate:L-aspartate carbamoyltransferase | L-Aspartate + Carbamoylphosphate => Phosphate + H+ + N-Carbamoyl-L-aspartate | cytosol | 2.1.3.2 | WP_023373111.1 | -

Genes: WP_042313096.1, WP_023365861.1, WP_023367072.1, WP_023370435.1, WP_023373121.1, WP_036394736.1, WP_023373113.1, WP_023367082.1, WP_023371371.1, WP_023373109.1, WP_023371387.1, WP_023373829.1, WP_023373111.1, WP_023366377.1, WP_023373119.1, WP_023373117.1, WP_023369974.1, WP_023369989.1, WP_023371563.1, WP_036391069.1, WP_023372106.1, WP_023372102.1, WP_080674128.1, WP_023372355.1, WP_023371391.1, WP_023372625.1, WP_023368988.1, WP_036392057.1